# Cardiolipin Biosynthesis CL(16:1(9Z)/22:5(4Z,7Z,10Z,13Z,16Z)/18:1(11Z)/18:1(11Z)) (SMP0093281, PW094302)

Organism: Rattus norvegicus
Category: Metabolic

## Summary
Cardiolipin (CL) is an important component of the inner mitochondrial membrane where it constitutes about 20% of the total lipid composition. It is essential for the optimal function of numerous enzymes that are involved in mitochondrial energy metabolism (Wikipedia). Cardiolipin biosynthesis occurs mainly in the mitochondria, but there also exists an alternative synthesis route for CDP-diacylglycerol that takes place in the endoplasmic reticulum. This second route may supplement this pathway. All membrane-localized enzymes are coloured dark green in the image. First, dihydroxyacetone phosphate (or glycerone phosphate) from glycolysis is used by the cytosolic enzyme glycerol-3-phosphate dehydrogenase [NAD(+)] to synthesize sn-glycerol 3-phosphate. Second, the mitochondrial outer membrane enzyme glycerol-3-phosphate acyltransferase esterifies an acyl-group to the sn-1 position of sn-glycerol 3-phosphate to form 1-acyl-sn-glycerol 3-phosphate (lysophosphatidic acid or LPA). Third, the enzyme 1-acyl-sn-glycerol-3-phosphate acyltransferase converts LPA into phosphatidic acid (PA or 1,2-diacyl-sn-glycerol 3-phosphate) by esterifying an acyl-group to the sn-2 position of the glycerol backbone. PA is then transferred to the inner mitochondrial membrane to continue cardiolipin synthesis. Fourth, magnesium-dependent phosphatidate cytidylyltransferase catalyzes the conversion of PA into CDP-diacylglycerol. Fifth, CDP-diacylglycerol--glycerol-3-phosphate 3-phosphatidyltransferase synthesizes phosphatidylglycerophosphate (PGP). Sixth, phosphatidylglycerophosphatase and protein-tyrosine phosphatase dephosphorylates PGP to form phosphatidylglycerol (PG). Last, cardiolipin synthase catalyzes the synthesis of cardiolipin by transferring a phosphatidyl group from a second CDP-diacylglycerol to PG. It requires a divalent metal cation cofactor.

## Reactions and transport
1. NADH + Dihydroxyacetone phosphate + Hydrogen Ion => NAD + Glycerol 3-phosphate; catalyst: Glycerol-3-phosphate dehydrogenase [NAD(+)], cytoplasmic (Gpd1l)
2. Palmitoleyl-CoA + Glycerol 3-phosphate => Coenzyme A + LPA(16:1(9Z)/0:0); catalyst: Glycerol-3-phosphate acyltransferase 2, mitochondrial (Gpat2)
3. Osbondoyl-CoA + LPA(16:1(9Z)/0:0) => Coenzyme A + PA(16:1(9Z)/22:5(4Z,7Z,10Z,13Z,16Z)); catalyst: 1-acylglycerol-3-phosphate O-acyltransferase 1
4. Transport: PA(16:1(9Z)/22:5(4Z,7Z,10Z,13Z,16Z)) [Mitochondrial Outer Membrane] => PA(16:1(9Z)/22:5(4Z,7Z,10Z,13Z,16Z)) [Mitochondrial Inner Membrane]
5. PA(16:1(9Z)/22:5(4Z,7Z,10Z,13Z,16Z)) + Cytidine triphosphate => Pyrophosphate + CDP-DG(16:1(9Z)/22:5(4Z,7Z,10Z,13Z,16Z)); catalyst: Phosphatidate cytidylyltransferase (Cds2); EC 2.7.7.41
6. Glycerol 3-phosphate + CDP-DG(16:1(9Z)/22:5(4Z,7Z,10Z,13Z,16Z)) => Cytidine monophosphate + PGP(16:1(9Z)/22:5(4Z,7Z,10Z,13Z,16Z)); catalyst: CDP-diacylglycerol--glycerol-3-phosphate 3-phosphatidyltransferase (Pgs1); EC 2.7.8.5
7. PGP(16:1(9Z)/22:5(4Z,7Z,10Z,13Z,16Z)) + Water => PG(16:1(9Z)/22:5(4Z,7Z,10Z,13Z,16Z)) + Phosphate; catalyst: Phosphatidylglycerophosphatase and protein-tyrosine phosphatase 1 (Ptpmt1)
8. PG(16:1(9Z)/22:5(4Z,7Z,10Z,13Z,16Z)) + CDP-DG(18:1(11Z)/18:1(11Z)) => Cytidine monophosphate + CL(16:1(9Z)/22:5(4Z,7Z,10Z,13Z,16Z)/18:1(11Z)/18:1(11Z)); catalyst: Cardiolipin synthase (CMP-forming) (Crls1)

## Linked pathways
Glycolysis via Dihydroxyacetone phosphate

## Proteins
Phosphatidate cytidylyltransferase (Cds2, G3V8W2); Phosphatidylglycerophosphatase and protein-tyrosine phosphatase 1 (Ptpmt1, G3V7B6); CDP-diacylglycerol--glycerol-3-phosphate 3-phosphatidyltransferase (Pgs1, D4A5W8); Cardiolipin synthase (CMP-forming) (Crls1, Q5U2V5); Glycerol-3-phosphate dehydrogenase [NAD(+)] (Gpd1l, D3ZAP9); Glycerol-3-phosphate acyltransferase 2, mitochondrial (Gpat2, D3ZI76); 1-acylglycerol-3-phosphate O-acyltransferase 1

## Metabolites
CDP-DG(16:1(9Z)/22:5(4Z,7Z,10Z,13Z,16Z)); CDP-DG(18:1(11Z)/18:1(11Z)); CL(16:1(9Z)/22:5(4Z,7Z,10Z,13Z,16Z)/18:1(11Z)/18:1(11Z)); Coenzyme A; Cytidine monophosphate; Cytidine triphosphate; Dihydroxyacetone phosphate; Glycerol 3-phosphate; Hydrogen Ion; LPA(16:1(9Z)/0:0); NAD; NADH; Osbondoyl-CoA; PA(16:1(9Z)/22:5(4Z,7Z,10Z,13Z,16Z)); PG(16:1(9Z)/22:5(4Z,7Z,10Z,13Z,16Z)); PGP(16:1(9Z)/22:5(4Z,7Z,10Z,13Z,16Z)); Palmitoleyl-CoA; Phosphate; Pyrophosphate; Water